Cofactor and Prosthetic Group Metabolism in an organism or community that the file does not name
Subsystem of ML_bin_25_pep (JianfengLiu1/Biohydrogen_GEMs_iMeta), a genome-scale metabolic model of an organism or community that the file does not name. It holds 9 reactions and 6 genes.
The model file names no subsystems; reactions are grouped by the subsystem or pathway that their identifiers have in BiGG, VMH, KEGG or MetaCyc, so a group may be only a fragment of its pathway.

reaction | equation | compartment | EC | gene rule | PMID
GTPDPK_1: ATP:GTP 3'-diphosphotransferase | ATP + GTP → AMP + Guanosine 3'-diphosphate 5'-triphosphate + H+ | cytosol | 2.7.6.5 | ML_bin_25_GM001513 | -
NP1_1: Nucleotide phosphatase | Nicotinate D-ribonucleoside + Phosphate ⇌ Nicotinate + Alpha-D-Ribose 1-phosphate + H+ | cytosol | - | - | -
RBFK_1: Riboflavin kinase | ATP + Riboflavin C17H20N4O6 → ADP + FMN C17H19N4O9P + H+ | cytosol | - | ML_bin_25_GM002374 | -
FMNAT_1: FMN adenylyltransferase | ATP + FMN C17H19N4O9P + H+ → FAD + Diphosphate | cytosol | - | ML_bin_25_GM002374 | -
SPODM_1: Superoxide dismutase | 2 Superoxide anion + 2 H+ → Hydrogen peroxide + O2 | cytosol | - | ML_bin_25_GM000134 | -
THIORDXi: Hydrogen peroxide reductase (thioredoxin) | Hydrogen peroxide + Reduced thioredoxin → 2 H2O + Oxidized thioredoxin | cytosol | 1.11.1.15, 1.11.1.16 | ML_bin_25_GM000385 or ML_bin_25_GM001866 or (ML_bin_25_GM000385 and ML_bin_25_GM001866) | -
GCCa_1: Glycine-cleavage complex | GcvH N6-(lipoyl)lysine + Glycine + H+ → CO2 + S-Aminomethyldihydrolipoylprotein (gcvH) | cytosol | - | ML_bin_25_GM000356 | -
GCCb_1: Glycine cleavage complex | S-Aminomethyldihydrolipoylprotein (gcvH) + 5,6,7,8-Tetrahydrofolate → Dihydrolipolprotein (gcvH) + 5,10-Methylenetetrahydrofolate + Ammonium | cytosol | - | ML_bin_25_GM000356 | -
GCCc_1: Glycine-cleavage complex | Dihydrolipolprotein (gcvH) + NAD+ ⇌ GcvH N6-(lipoyl)lysine + H+ + NADH | cytosol | - | ML_bin_25_GM000356 | -

Genes: ML_bin_25_GM002374, ML_bin_25_GM000356, ML_bin_25_GM001513, ML_bin_25_GM000134, ML_bin_25_GM000385, ML_bin_25_GM001866